AGORA2 Streptococcus pneumoniae GA16121: Glycerophospholipid metabolism
Organism: Streptococcus pneumoniae GA16121
123 reactions and 16 genes.

1. 14-methyl-hexa-decanoyl-ACP[acyl-carrier-protein] transferase (AIHPDCOATA), EC 2.3.1.180
   14-methyl-hexa-decanoyl-ACP + Coenzyme A ⇌ acyl carrier protein + fa12coa,Anteiso-C17:0 CoA Anteisoheptadecanoyl-CoA  (cytosol)
   Genes: SPAR38_RS05585

2. 2-methylbutanoyl-CoA[acyl-carrier-protein] transferase (2MBCOATA), EC 2.3.1.180
   2-methylbutanoyl-CoA(4-) + acyl carrier protein ⇌ 2-methylbutanoyl-ACP,2-methylbutyryl-ACP + Coenzyme A  (cytosol)
   Genes: SPAR38_RS05585

3. 12-methyl-tetra-decanoyl-ACP[acyl-carrier-protein] transferase (AIPDCOATA), EC 2.3.1.180
   12-methyl-tetra-decanoyl-ACP + Coenzyme A ⇌ acyl carrier protein + fa4coa,Anteiso-C15:0 CoA Anteisopentadecanoyl-CoA  (cytosol)
   Genes: SPAR38_RS05585

4. 2-methylpropionyl-CoA[acyl-carrier-protein] transferase (IBCOATA), EC 2.3.1.180
   acyl carrier protein + isobutyryl-CoA(4-) ⇌ 2-methylpropionyl-ACP,isobutyryl-ACP + Coenzyme A  (cytosol)
   Genes: SPAR38_RS05585

5. 14-methyl-pentadecanoyl-ACP[acyl-carrier-protein] transferase (IHDCOATA), EC 2.3.1.180
   14-methyl-pentadecanoyl-ACP + Coenzyme A ⇌ acyl carrier protein + fa6coa,Iso-C16:0 CoA Isohexadecanoyl-CoA  (cytosol)
   Genes: SPAR38_RS05585

6. 15-methyl-hexa-decanoyl-ACP[acyl-carrier-protein] transferase (IHPDCOATA), EC 2.3.1.180
   15-methyl-hexa-decanoyl-ACP + Coenzyme A ⇌ acyl carrier protein + fa11coa, Iso-C17:0 CoA Isoheptadecanoyl-CoA  (cytosol)
   Genes: SPAR38_RS05585

7. 13-methyl-tetra-decanoyl-ACP[acyl-carrier-protein] transferase (IPDCOATA), EC 2.3.1.180
   13-methyl-tetra-decanoyl-ACP + Coenzyme A ⇌ acyl carrier protein + fa3coa,Iso-C15:0 CoA Isopentadecanoyl-CoA  (cytosol)
   Genes: SPAR38_RS05585

8. 12-methyl-tridecanoyl-ACP[acyl-carrier-protein] transferase (ITDCOATA), EC 2.3.1.180
   12-methyl-tridecanoyl-ACP + Coenzyme A ⇌ acyl carrier protein + fa1coa,Iso-C14:0 CoA Isotetradecanoyl-CoA  (cytosol)
   Genes: SPAR38_RS05585

9. 3-methylbutanoyl-CoA[acyl-carrier-protein] transferase (IVCOATA), EC 2.3.1.180
   acyl carrier protein + Isovaleryl-CoA ⇌ 3-methylbutanoyl-ACP,isovaleryl-ACP + Coenzyme A  (cytosol)
   Genes: SPAR38_RS05585

10. hexadecanoyl-ACP[acyl-carrier-protein] transferase (PMTCOATA), EC 2.3.1.180
   Coenzyme A + Palmitoyl-ACP (n-C16:0ACP) ⇌ acyl carrier protein + Palmitoyl-CoA (n-C16:0CoA)  (cytosol)
   Genes: SPAR38_RS05585

11. stearyl-ACP[acyl-carrier-protein] transferase (STCOATA), EC 2.3.1.180
   Coenzyme A + Octadecanoyl-ACP (n-C18:0ACP) ⇌ acyl carrier protein + Stearoyl-CoA (n-C18:0CoA)  (cytosol)
   Genes: SPAR38_RS05585

12. tetradecanoyl-ACP[acyl-carrier-protein] transferase (TDCOATA), EC 2.3.1.180
   Coenzyme A + Myristoyl-ACP (n-C14:0ACP) ⇌ acyl carrier protein + Tetradecanoyl-CoA (n-C14:0CoA)  (cytosol)
   Genes: SPAR38_RS05585

13. myristoyl-1-acylglycerol-3-phosphate O-acyltransferase (ACOAAGPAT140), EC 2.3.1.51
   1-tetradecanoyl-sn-glycerol 3-phosphate + Tetradecanoyl-CoA (n-C14:0CoA) → Coenzyme A + 1,2-ditetradecanoyl-sn-glycerol 3-phosphate  (cytosol)
   Genes: SPAR38_RS11125

14. CDP-diacylglycerol synthetase (n-C14:0) (DASYN140), EC 2.7.7.41
   CTP + proton + 1,2-ditetradecanoyl-sn-glycerol 3-phosphate → CDP-1,2-ditetradecanoylglycerol + Diphosphate  (cytosol)
   Genes: SPAR38_RS04900

15. Phosphatidylglycerol synthase (n-C14:0) (PGSA140), EC 2.7.8.5
   CDP-1,2-ditetradecanoylglycerol + Glycerol 3-phosphate → CMP + proton + Phosphatidylglycerophosphate (ditetradecanoyl, n-C14:0)  (cytosol)
   Genes: SPAR38_RS14430

16. phosphatidylglycerol phosphate phosphatase (n-C14:0) (PGPP140), EC 3.1.3.27
   Water + Phosphatidylglycerophosphate (ditetradecanoyl, n-C14:0) → Phosphatidylglycerol (ditetradecanoyl, n-C14:0) + hydrogenphosphate  (cytosol)
   Genes: SPAR38_RS12655

17. myristoyl-cardiolipin synthase (CLPNS140), EC 2.7.8.-
   2 Phosphatidylglycerol (ditetradecanoyl, n-C14:0) ⇌ cardiolipin (tetratetradecanoyl, n-C14:0) + Glycerol  (cytosol)
   Genes: SPAR38_RS04590

18. palmitoyl-cardiolipin synthase (CLPNS160), EC 2.7.8.-
   2 Phosphatidylglycerol (dihexadecanoyl, n-C16:0) ⇌ cardiolipin (tetrahexadecanoyl, n-C16:0) + Glycerol  (cytosol)
   Genes: SPAR38_RS04590

19. stearoyl-cardiolipin synthase (CLPNS180), EC 2.7.8.-
   2 Phosphatidylglycerol (dioctadecanoyl, n-C18:0) ⇌ cardiolipin (tetraoctadecanoyl, n-C18:0) + Glycerol  (cytosol)
   Genes: SPAR38_RS04590

20. anteisopentadecanoyl-cardiolipin synthase (CLPNSAI15), EC 2.7.8.-
   2 Phosphatidylglycerol (12-methyl-tetradecanoyl, anteiso-C15) ⇌ cardiolipin (12-methyl-tetradecanoyl, anteiso-C15) + Glycerol  (cytosol)
   Genes: SPAR38_RS04590

21. anteisoheptadecanoyl-cardiolipin synthase (CLPNSAI17), EC 2.7.8.-
   2 Phosphatidylglycerol (14-methyl-hexadecanoyl, anteiso-C17) ⇌ cardiolipin (14-methyl-hexadecanoyl, anteiso-C17) + Glycerol  (cytosol)
   Genes: SPAR38_RS04590

22. isotetradecanoyl-cardiolipin synthase (CLPNSI14), EC 2.7.8.-
   2 Phosphatidylglycerol (12-methyltridecanoyl, iso-C14) ⇌ cardiolipin (12-methyl-tridecanoyl, iso-C14) + Glycerol  (cytosol)
   Genes: SPAR38_RS04590

23. isopentadecanoyl-cardiolipin synthase (CLPNSI15), EC 2.7.8.-
   2 Phosphatidylglycerol (13-methyltetradecanoyl, iso-C15) ⇌ cardiolipin (13-methyl-tetradecanoyl, iso-C15) + Glycerol  (cytosol)
   Genes: SPAR38_RS04590

24. isohexadecanoyl-cardiolipin synthase (CLPNSI16), EC 2.7.8.-
   2 Phosphatidylglycerol (14-methylpentadecanoyl, iso-C16) ⇌ cardiolipin (14-methyl-pentadecanoyl, iso-C16) + Glycerol  (cytosol)
   Genes: SPAR38_RS04590

25. isoheptadecanoyl-cardiolipin synthase (CLPNSI17), EC 2.7.8.-
   2 Phosphatidylglycerol (15-methyl-hexadecanoyl, iso-C17) ⇌ cardiolipin (15-methyl-hexadecanoyl, iso-C17) + Glycerol  (cytosol)
   Genes: SPAR38_RS04590

26. Glycerol dehydrogenase (GLYCDx), EC 1.1.1.6
   Glycerol + Nicotinamide adenine dinucleotide → glycerone + proton + Nicotinamide adenine dinucleotide - reduced  (cytosol)
   Genes: SPAR38_RS04860

27. Glycerol Kinase (GLYK), EC 2.7.1.30
   ATP + Glycerol → ADP + Glycerol 3-phosphate + proton  (cytosol)
   Genes: SPAR38_RS14235

28. glycerol-3-phosphate acyltransferase (C12:0) (G3PAT120), EC 2.3.1.15
   Dodecanoyl-ACP (n-C12:0ACP) + Glycerol 3-phosphate → 1-acyl-sn-glycerol 3-phosphate(2-) + acyl carrier protein  (cytosol)
   Genes: SPAR38_RS03785 and SPAR38_RS07475

29. 1-tetradecanoyl-sn-glycerol 3-phosphate O-acyltransferase (n-C12:0) (AGPAT120), EC 2.3.1.51
   1-acyl-sn-glycerol 3-phosphate(2-) + Dodecanoyl-ACP (n-C12:0ACP) → acyl carrier protein + 1,2-didodecanoyl-sn-glycerol 3-phosphate  (cytosol)
   Genes: SPAR38_RS11125

30. CDP-diacylglycerol synthetase (n-C12:0) (DASYN120), EC 2.7.7.41
   CTP + proton + 1,2-didodecanoyl-sn-glycerol 3-phosphate → CDP-1,2-didodecanoylglycerol + Diphosphate  (cytosol)
   Genes: SPAR38_RS04900

31. Phosphatidylglycerol synthase (n-C12:0) (PGSA120), EC 2.7.8.5
   CDP-1,2-didodecanoylglycerol + Glycerol 3-phosphate → CMP + proton + Phosphatidylglycerophosphate (didodecanoyl, n-C12:0)  (cytosol)
   Genes: SPAR38_RS14430

32. phosphatidylglycerol phosphate phosphatase (n-C14:0) (PGPP120), EC 3.1.3.27
   Water + Phosphatidylglycerophosphate (didodecanoyl, n-C12:0) → Phosphatidylglycerol (didodecanoyl, n-C12:0) + hydrogenphosphate  (cytosol)
   Genes: SPAR38_RS12655

33. glycerol-3-phosphate acyltransferase (C14:0) (G3PAT140), EC 2.3.1.15
   Glycerol 3-phosphate + Myristoyl-ACP (n-C14:0ACP) → 1-tetradecanoyl-sn-glycerol 3-phosphate + acyl carrier protein  (cytosol)
   Genes: SPAR38_RS07475 and SPAR38_RS03785

34. 1-tetradecanoyl-sn-glycerol 3-phosphate O-acyltransferase (n-C14:0) (AGPAT140), EC 2.3.1.51
   1-tetradecanoyl-sn-glycerol 3-phosphate + Myristoyl-ACP (n-C14:0ACP) → acyl carrier protein + 1,2-ditetradecanoyl-sn-glycerol 3-phosphate  (cytosol)
   Genes: SPAR38_RS11125

35. glycerol-3-phosphate acyltransferase (C14:1) (G3PAT141), EC 2.3.1.15
   Glycerol 3-phosphate + cis-tetradec-7-enoyl-[acyl-carrier protein] (n-C14:1) → 1-tetradec-7-enoyl-sn-glycerol 3-phosphate + acyl carrier protein  (cytosol)
   Genes: SPAR38_RS03785 and SPAR38_RS07475

36. 1-tetradec-7-enoyl-sn-glycerol 3-phosphate O-acyltransferase (n-C14:1) (AGPAT141), EC 2.3.1.51
   1-tetradec-7-enoyl-sn-glycerol 3-phosphate + cis-tetradec-7-enoyl-[acyl-carrier protein] (n-C14:1) → acyl carrier protein + 1,2-ditetradec-7-enoyl-sn-glycerol 3-phosphate  (cytosol)
   Genes: SPAR38_RS11125

37. CDP-diacylglycerol synthetase (n-C14:1) (DASYN141), EC 2.7.7.41
   CTP + proton + 1,2-ditetradec-7-enoyl-sn-glycerol 3-phosphate → CDP-1,2-ditetradec-7-enoylglycerol + Diphosphate  (cytosol)
   Genes: SPAR38_RS04900

38. Phosphatidylglycerol synthase (n-C14:1) (PGSA141), EC 2.7.8.5
   CDP-1,2-ditetradec-7-enoylglycerol + Glycerol 3-phosphate → CMP + proton + Phosphatidylglycerophosphate (ditetradec-7-enoyl, n-C14:1)  (cytosol)
   Genes: SPAR38_RS14430

39. phosphatidylglycerol phosphate phosphatase (n-C14:1) (PGPP141), EC 3.1.3.27
   Water + Phosphatidylglycerophosphate (ditetradec-7-enoyl, n-C14:1) → Phosphatidylglycerol (ditetradec-7-enoyl, n-C14:1) + hydrogenphosphate  (cytosol)
   Genes: SPAR38_RS12655

40. glycerol-3-phosphate acyltransferase (C16:0) (G3PAT160), EC 2.3.1.15
   Glycerol 3-phosphate + Palmitoyl-ACP (n-C16:0ACP) → 1-hexadecanoyl-sn-glycerol 3-phosphate + acyl carrier protein  (cytosol)
   Genes: SPAR38_RS03785 and SPAR38_RS07475

41. palmitoyl-1-acylglycerol-3-phosphate O-acyltransferase (ACOAAGPAT160), EC 2.3.1.51
   1-hexadecanoyl-sn-glycerol 3-phosphate + Palmitoyl-CoA (n-C16:0CoA) → Coenzyme A + 1,2-dihexadecanoyl-sn-glycerol 3-phosphate  (cytosol)
   Genes: SPAR38_RS11125

42. CDP-diacylglycerol synthetase (n-C16:0) (DASYN160), EC 2.7.7.41
   CTP + proton + 1,2-dihexadecanoyl-sn-glycerol 3-phosphate → CDP-1,2-dihexadecanoylglycerol + Diphosphate  (cytosol)
   Genes: SPAR38_RS04900

43. Phosphatidylglycerol synthase (n-C16:0) (PGSA160), EC 2.7.8.5
   CDP-1,2-dihexadecanoylglycerol + Glycerol 3-phosphate → CMP + proton + Phosphatidylglycerophosphate (dihexadecanoyl, n-C16:0)  (cytosol)
   Genes: SPAR38_RS14430

44. phosphatidylglycerol phosphate phosphatase (n-C16:0) (PGPP160), EC 3.1.3.27
   Water + Phosphatidylglycerophosphate (dihexadecanoyl, n-C16:0) → Phosphatidylglycerol (dihexadecanoyl, n-C16:0) + hydrogenphosphate  (cytosol)
   Genes: SPAR38_RS12655

45. 1-hexadecanoyl-sn-glycerol 3-phosphate O-acyltransferase (n-C16:0) (AGPAT160), EC 2.3.1.51
   1-hexadecanoyl-sn-glycerol 3-phosphate + Palmitoyl-ACP (n-C16:0ACP) → acyl carrier protein + 1,2-dihexadecanoyl-sn-glycerol 3-phosphate  (cytosol)
   Genes: SPAR38_RS11125

46. glycerol-3-phosphate acyltransferase (C16:1) (G3PAT161), EC 2.3.1.15
   Glycerol 3-phosphate + cis-hexadec-9-enoyl-[acyl-carrier protein] (n-C16:1) → 1-hexadec-9-enoyl-sn-glycerol 3-phosphate + acyl carrier protein  (cytosol)
   Genes: SPAR38_RS03785 and SPAR38_RS07475

47. 1-hexadec-7-enoyl-sn-glycerol 3-phosphate O-acyltransferase (n-C16:1) (AGPAT161), EC 2.3.1.51
   1-hexadec-9-enoyl-sn-glycerol 3-phosphate + cis-hexadec-9-enoyl-[acyl-carrier protein] (n-C16:1) → acyl carrier protein + 1,2-dihexadec-9-enoyl-sn-glycerol 3-phosphate  (cytosol)
   Genes: SPAR38_RS11125

48. CDP-diacylglycerol synthetase (n-C16:1) (DASYN161), EC 2.7.7.41
   CTP + proton + 1,2-dihexadec-9-enoyl-sn-glycerol 3-phosphate → CDP-1,2-dihexadec-9-enoylglycerol + Diphosphate  (cytosol)
   Genes: SPAR38_RS04900

49. Phosphatidylglycerol synthase (n-C16:1) (PGSA161), EC 2.7.8.5
   CDP-1,2-dihexadec-9-enoylglycerol + Glycerol 3-phosphate → CMP + proton + Phosphatidylglycerophosphate (dihexadec-9-enoyl, n-C16:1)  (cytosol)
   Genes: SPAR38_RS14430

50. phosphatidylglycerol phosphate phosphatase (n-C16:1) (PGPP161), EC 3.1.3.27
   Water + Phosphatidylglycerophosphate (dihexadec-9-enoyl, n-C16:1) → Phosphatidylglycerol (dihexadec-9-enoyl, n-C16:1) + hydrogenphosphate  (cytosol)
   Genes: SPAR38_RS12655

51. glycerol-3-phosphate acyltransferase (C18:0) (G3PAT180), EC 2.3.1.15
   Glycerol 3-phosphate + Octadecanoyl-ACP (n-C18:0ACP) → 1-octadecanoyl-sn-glycerol 3-phosphate + acyl carrier protein  (cytosol)
   Genes: SPAR38_RS03785 and SPAR38_RS07475

52. stearoyl-1-acylglycerol-3-phosphate O-acyltransferase (ACOAAGPAT180), EC 2.3.1.51
   1-octadecanoyl-sn-glycerol 3-phosphate + Stearoyl-CoA (n-C18:0CoA) → Coenzyme A + 1,2-dioctadecanoyl-sn-glycerol 3-phosphate  (cytosol)
   Genes: SPAR38_RS11125

53. CDP-diacylglycerol synthetase (n-C18:0) (DASYN180), EC 2.7.7.41
   CTP + proton + 1,2-dioctadecanoyl-sn-glycerol 3-phosphate → CDP-1,2-dioctadecanoylglycerol + Diphosphate  (cytosol)
   Genes: SPAR38_RS04900

54. Phosphatidylglycerol synthase (n-C18:0) (PGSA180), EC 2.7.8.5
   CDP-1,2-dioctadecanoylglycerol + Glycerol 3-phosphate → CMP + proton + Phosphatidylglycerophosphate (dioctadecanoyl, n-C18:0)  (cytosol)
   Genes: SPAR38_RS14430

55. phosphatidylglycerol phosphate phosphatase (n-C18:0) (PGPP180), EC 3.1.3.27
   Water + Phosphatidylglycerophosphate (dioctadecanoyl, n-C18:0) → Phosphatidylglycerol (dioctadecanoyl, n-C18:0) + hydrogenphosphate  (cytosol)
   Genes: SPAR38_RS12655

56. Phosphatidylserine syntase (n-C18:0) (PSSA180), EC 2.7.8.8
   CDP-1,2-dioctadecanoylglycerol + L-serine → CMP + proton + phosphatidylserine (dioctadecanoyl, n-C18:0)  (cytosol)

57. Phosphatidylserine decarboxylase (n-C18:0) (PSD180), EC 4.1.1.65
   proton + phosphatidylserine (dioctadecanoyl, n-C18:0) → Carbon dioxide + phosphatidylethanolamine (dioctadecanoyl, n-C18:0)  (cytosol)

58. Phosphatidate phosphatase (n-C18:0) (PAPA180), EC 3.1.3.4
   Water + 1,2-dioctadecanoyl-sn-glycerol 3-phosphate → 1,2-Diacyl-sn-glycerol (dioctadecanoyl, n-C18:0) + hydrogenphosphate  (cytosol)

59. diacylglycerol kinase (n-C18:0) (DAGK180), EC 2.7.1.107
   1,2-Diacyl-sn-glycerol (dioctadecanoyl, n-C18:0) + ATP → ADP + proton + 1,2-dioctadecanoyl-sn-glycerol 3-phosphate  (cytosol)
   Genes: SPAR38_RS08050

60. 1-octadecanoyl-sn-glycerol 3-phosphate O-acyltransferase (n-C18:0) (AGPAT180), EC 2.3.1.51
   1-octadecanoyl-sn-glycerol 3-phosphate + Octadecanoyl-ACP (n-C18:0ACP) → acyl carrier protein + 1,2-dioctadecanoyl-sn-glycerol 3-phosphate  (cytosol)
   Genes: SPAR38_RS11125

61. glycerol-3-phosphate acyltransferase (C18:1) (G3PAT181), EC 2.3.1.15
   Glycerol 3-phosphate + cis-octadec-11-enoyl-[acyl-carrier protein] (n-C18:1) → 1-octadec-11-enoyl-sn-glycerol 3-phosphate + acyl carrier protein  (cytosol)
   Genes: SPAR38_RS03785 and SPAR38_RS07475

62. 1-octadec-7-enoyl-sn-glycerol 3-phosphate O-acyltransferase (n-C18:1) (AGPAT181), EC 2.3.1.51
   1-octadec-11-enoyl-sn-glycerol 3-phosphate + cis-octadec-11-enoyl-[acyl-carrier protein] (n-C18:1) → acyl carrier protein + 1,2-dioctadec-11-enoyl-sn-glycerol 3-phosphate  (cytosol)
   Genes: SPAR38_RS11125

63. CDP-diacylglycerol synthetase (n-C18:1) (DASYN181), EC 2.7.7.41
   CTP + proton + 1,2-dioctadec-11-enoyl-sn-glycerol 3-phosphate → CDP-1,2-dioctadec-11-enoylglycerol + Diphosphate  (cytosol)
   Genes: SPAR38_RS04900

64. Phosphatidylglycerol synthase (n-C18:1) (PGSA181), EC 2.7.8.5
   CDP-1,2-dioctadec-11-enoylglycerol + Glycerol 3-phosphate → CMP + proton + Phosphatidylglycerophosphate (dioctadec-11-enoyl, n-C18:1)  (cytosol)
   Genes: SPAR38_RS14430

65. phosphatidylglycerol phosphate phosphatase (n-C18:1) (PGPP181), EC 3.1.3.27
   Water + Phosphatidylglycerophosphate (dioctadec-11-enoyl, n-C18:1) → Phosphatidylglycerol (dioctadec-11-enoyl, n-C18:1) + hydrogenphosphate  (cytosol)
   Genes: SPAR38_RS12655

66. anteisopentadecanoyl-glycerol-3-phosphate O-acyltransferase (G3PATAI15), EC 2.3.1.15
   fa4coa,Anteiso-C15:0 CoA Anteisopentadecanoyl-CoA + Glycerol 3-phosphate + proton → 1-anteisopentadecanoyl-sn-glycerol 3-phosphate (12-methyl-tetradecanoyl, anteiso-C15) + Coenzyme A  (cytosol)
   Genes: SPAR38_RS07475 and SPAR38_RS03785

67. anteisopentadecanoyl-1-acylglycerol-3-phosphate O-acyltransferase (ACOAAGPATAI15), EC 2.3.1.51
   1-anteisopentadecanoyl-sn-glycerol 3-phosphate (12-methyl-tetradecanoyl, anteiso-C15) + fa4coa,Anteiso-C15:0 CoA Anteisopentadecanoyl-CoA → Coenzyme A + proton + 1,2-dianteisopentadecanoyl-sn-glycerol 3-phosphate (12-methyl-tetradecanoyl, anteiso-C15)  (cytosol)
   Genes: SPAR38_RS11125

68. anteisopentadecanoyl-phosphatidate cytidylyltransferase (DASYNAI15), EC 2.7.7.41
   CTP + proton + 1,2-dianteisopentadecanoyl-sn-glycerol 3-phosphate (12-methyl-tetradecanoyl, anteiso-C15) → CDP-1,2-dianteisopentadecanoylglycerol (12-methyl-tetradecanoyl, anteiso-C15) + Diphosphate  (cytosol)
   Genes: SPAR38_RS04900

69. anteisopentadecanoyl-CDPdiacylglycerolsn-glycerol-3-phosphate 3-phosphatidyltransferase (PGSAAI15), EC 2.7.8.5
   CDP-1,2-dianteisopentadecanoylglycerol (12-methyl-tetradecanoyl, anteiso-C15) + Glycerol 3-phosphate → CMP + proton + Phosphatidylglycerophosphate (12-methyl-tetradecanoyl, anteiso-C15)  (cytosol)
   Genes: SPAR38_RS14430

70. anteisopentadecanoyl-Phosphatidylglycerophosphate phosphohydrolase (PGPPAI15), EC 3.1.3.27
   Water + Phosphatidylglycerophosphate (12-methyl-tetradecanoyl, anteiso-C15) → Phosphatidylglycerol (12-methyl-tetradecanoyl, anteiso-C15) + hydrogenphosphate  (cytosol)
   Genes: SPAR38_RS12655

71. anteisoheptadecanoyl-glycerol-3-phosphate O-acyltransferase (G3PATAI17), EC 2.3.1.15
   fa12coa,Anteiso-C17:0 CoA Anteisoheptadecanoyl-CoA + Glycerol 3-phosphate → 1-anteisoheptadecanoyl-sn-glycerol 3-phosphate (14-methyl-hexadecanoyl, anteiso-C17) + Coenzyme A  (cytosol)
   Genes: SPAR38_RS07475 and SPAR38_RS03785

72. anteisoheptadecanoyl-1-acylglycerol-3-phosphate O-acyltransferase (ACOAAGPATAI17), EC 2.3.1.51
   1-anteisoheptadecanoyl-sn-glycerol 3-phosphate (14-methyl-hexadecanoyl, anteiso-C17) + fa12coa,Anteiso-C17:0 CoA Anteisoheptadecanoyl-CoA → Coenzyme A + 1,2-dianteisoheptadecanoyl-sn-glycerol 3-phosphate (14-methyl-hexadecanoyl, anteiso-C17)  (cytosol)
   Genes: SPAR38_RS11125

73. anteisoheptadecanoyl-phosphatidate cytidylyltransferase (DASYNAI17), EC 2.7.7.41
   CTP + proton + 1,2-dianteisoheptadecanoyl-sn-glycerol 3-phosphate (14-methyl-hexadecanoyl, anteiso-C17) → CDP-1,2-dianteisoheptadecanoylglycerol (14-methyl-hexadecanoyl, anteiso-C17) + Diphosphate  (cytosol)
   Genes: SPAR38_RS04900

74. anteisoheptadecanoyl-CDPdiacylglycerolsn-glycerol-3-phosphate 3-phosphatidyltransferase (PGSAAI17), EC 2.7.8.5
   CDP-1,2-dianteisoheptadecanoylglycerol (14-methyl-hexadecanoyl, anteiso-C17) + Glycerol 3-phosphate → CMP + proton + Phosphatidylglycerophosphate (14-methyl-hexadecanoyl, anteiso-C17)  (cytosol)
   Genes: SPAR38_RS14430

75. anteisoheptadecanoyl-Phosphatidylglycerophosphate phosphohydrolase (PGPPAI17), EC 3.1.3.27
   Water + Phosphatidylglycerophosphate (14-methyl-hexadecanoyl, anteiso-C17) → Phosphatidylglycerol (14-methyl-hexadecanoyl, anteiso-C17) + hydrogenphosphate  (cytosol)
   Genes: SPAR38_RS12655

76. anteisoheptadecanoyl-CDPdiacylglycerol-serine O-phosphatidyltransferase (PSSAAI17), EC 2.7.8.8
   CDP-1,2-dianteisoheptadecanoylglycerol (14-methyl-hexadecanoyl, anteiso-C17) + L-serine → CMP + proton + Phosphatidylserine (14-methyl-hexadecanoyl, anteiso-C17)  (cytosol)

77. anteisoheptadecanoyl-phosphatidylserine decarboxylase (PSDAI17), EC 4.1.1.65
   proton + Phosphatidylserine (14-methyl-hexadecanoyl, anteiso-C17) → Carbon dioxide + Phosphatidylethanolamine (14-methyl-hexadecanoyl, anteiso-C17)  (cytosol)

78. anteisoheptadecanoyl-phosphatidic acid phosphatase (PAAI17P), EC 3.1.3.4
   Water + 1,2-dianteisoheptadecanoyl-sn-glycerol 3-phosphate (14-methyl-hexadecanoyl, anteiso-C17) → 1,2-Dianteisoheptadecanoyl-sn-glycerol + hydrogenphosphate  (cytosol)

79. anteisoheptadecanoyl-UDP-glucosyltransferase (monoglucosyl) (AIHDUDPMG)
   1,2-Dianteisoheptadecanoyl-sn-glycerol + UDPglucose ⇌ proton + Monoglucosyl-1,2 dianteisoheptadecanoylglycerol + UDP  (cytosol)

80. anteisoheptadecanoyl-UDP-glucosyltransferase (diglucosyl) (AIHDUPDG)
   Monoglucosyl-1,2 dianteisoheptadecanoylglycerol + UDPglucose ⇌ Diglucosyl-1,2 dianteisoheptadecanoylglycerol + proton + UDP  (cytosol)

81. anteisoheptadecanoyl-Diacylglycerol kinase (IAHDGK), EC 2.7.1.107
   1,2-Dianteisoheptadecanoyl-sn-glycerol + ATP → ADP + proton + 1,2-dianteisoheptadecanoyl-sn-glycerol 3-phosphate (14-methyl-hexadecanoyl, anteiso-C17)  (cytosol)
   Genes: SPAR38_RS08050

82. isotetradecanoyl-glycerol-3-phosphate O-acyltransferase (G3PATI14), EC 2.3.1.15
   Glycerol 3-phosphate + proton + fa1coa,Iso-C14:0 CoA Isotetradecanoyl-CoA → 1-isotetradecanoyl-sn-glycerol 3-phosphate (12-methyl-tridecanoyl, iso-C14) + Coenzyme A  (cytosol)
   Genes: SPAR38_RS07475 and SPAR38_RS03785

83. isotetradecanoyl-1-acylglycerol-3-phosphate O-acyltransferase (ACOAAGPATI14), EC 2.3.1.51
   1-isotetradecanoyl-sn-glycerol 3-phosphate (12-methyl-tridecanoyl, iso-C14) + fa1coa,Iso-C14:0 CoA Isotetradecanoyl-CoA → Coenzyme A + proton + 1,2-diisotetradecanoyl-sn-glycerol 3-phosphate (12-methyl-tridecanoyl, iso-C14)  (cytosol)
   Genes: SPAR38_RS11125

84. isotetradecanoyl-phosphatidate cytidylyltransferase (DASYNI14), EC 2.7.7.41
   CTP + proton + 1,2-diisotetradecanoyl-sn-glycerol 3-phosphate (12-methyl-tridecanoyl, iso-C14) → CDP-1,2-diisotetradecanoylglycerol (12-methyl-tridecanoyl, iso-C14) + Diphosphate  (cytosol)
   Genes: SPAR38_RS04900

85. isotetradecanoyl-CDPdiacylglycerolsn-glycerol-3-phosphate 3-phosphatidyltransferase (PGSAI14), EC 2.7.8.5
   CDP-1,2-diisotetradecanoylglycerol (12-methyl-tridecanoyl, iso-C14) + Glycerol 3-phosphate → CMP + proton + Phosphatidylglycerophosphate (12-methyltridecanoyl, iso-C14)  (cytosol)
   Genes: SPAR38_RS14430

86. isotetradecanoyl-Phosphatidylglycerophosphate phosphohydrolase (PGPPI14), EC 3.1.3.27
   Water + Phosphatidylglycerophosphate (12-methyltridecanoyl, iso-C14) → Phosphatidylglycerol (12-methyltridecanoyl, iso-C14) + hydrogenphosphate  (cytosol)
   Genes: SPAR38_RS12655

87. isopentadecanoyl-glycerol-3-phosphate O-acyltransferase (G3PATI15), EC 2.3.1.15
   Glycerol 3-phosphate + proton + fa3coa,Iso-C15:0 CoA Isopentadecanoyl-CoA → 1-isopentadecanoyl-sn-glycerol 3-phosphate (13-methyl-tetradecanoyl, iso-C15) + Coenzyme A  (cytosol)
   Genes: SPAR38_RS07475 and SPAR38_RS03785

88. isopentadecanoyl-1-acylglycerol-3-phosphate O-acyltransferase (ACOAAGPATI15), EC 2.3.1.51
   1-isopentadecanoyl-sn-glycerol 3-phosphate (13-methyl-tetradecanoyl, iso-C15) + fa3coa,Iso-C15:0 CoA Isopentadecanoyl-CoA → Coenzyme A + proton + 1,2-diisopentadecanoyl-sn-glycerol 3-phosphate (13-methyl-tetradecanoyl, iso-C15)  (cytosol)
   Genes: SPAR38_RS11125

89. isopentadecanoyl-phosphatidate cytidylyltransferase (DASYNI15), EC 2.7.7.41
   CTP + proton + 1,2-diisopentadecanoyl-sn-glycerol 3-phosphate (13-methyl-tetradecanoyl, iso-C15) → CDP-1,2-diisopentadecanoylglycerol (13-methyl-tetradecanoyl, iso-C15) + Diphosphate  (cytosol)
   Genes: SPAR38_RS04900

90. isopentadecanoyl-CDPdiacylglycerolsn-glycerol-3-phosphate 3-phosphatidyltransferase (PGSAI15), EC 2.7.8.5
   CDP-1,2-diisopentadecanoylglycerol (13-methyl-tetradecanoyl, iso-C15) + Glycerol 3-phosphate → CMP + proton + Phosphatidylglycerophosphate (13-methyltetradecanoyl, iso-C15)  (cytosol)
   Genes: SPAR38_RS14430

91. isopentadecanoyl-Phosphatidylglycerophosphate phosphohydrolase (PGPPI15), EC 3.1.3.27
   Water + Phosphatidylglycerophosphate (13-methyltetradecanoyl, iso-C15) → Phosphatidylglycerol (13-methyltetradecanoyl, iso-C15) + hydrogenphosphate  (cytosol)
   Genes: SPAR38_RS12655

92. isohexadecanoyl-glycerol-3-phosphate O-acyltransferase (G3PATI16), EC 2.3.1.15
   Glycerol 3-phosphate + proton + fa6coa,Iso-C16:0 CoA Isohexadecanoyl-CoA → 1-isohexadecanoyl-sn-glycerol 3-phosphate (14-methyl-pentadecanoyl, iso-C16) + Coenzyme A  (cytosol)
   Genes: SPAR38_RS03785 and SPAR38_RS07475

93. isohexadecanoyl-1-acylglycerol-3-phosphate O-acyltransferase (ACOAAGPATI16), EC 2.3.1.51
   1-isohexadecanoyl-sn-glycerol 3-phosphate (14-methyl-pentadecanoyl, iso-C16) + fa6coa,Iso-C16:0 CoA Isohexadecanoyl-CoA → Coenzyme A + proton + 1,2-diisohexadecanoyl-sn-glycerol 3-phosphate (14-methyl-pentadecanoyl, iso-C16)  (cytosol)
   Genes: SPAR38_RS11125

94. isohexadecanoyl-phosphatidate cytidylyltransferase (DASYNI16), EC 2.7.7.41
   CTP + proton + 1,2-diisohexadecanoyl-sn-glycerol 3-phosphate (14-methyl-pentadecanoyl, iso-C16) → CDP-1,2-diisohexadecanoylglycerol (14-methyl-pentadecanoyl, iso-C16) + Diphosphate  (cytosol)
   Genes: SPAR38_RS04900

95. isohexadecanoyl-CDPdiacylglycerolsn-glycerol-3-phosphate 3-phosphatidyltransferase (PGSAI16), EC 2.7.8.5
   CDP-1,2-diisohexadecanoylglycerol (14-methyl-pentadecanoyl, iso-C16) + Glycerol 3-phosphate → CMP + proton + Phosphatidylglycerophosphate (14-methylpentadecanoyl, iso-C16)  (cytosol)
   Genes: SPAR38_RS14430

96. isohexadecanoyl-Phosphatidylglycerophosphate phosphohydrolase (PGPPI16), EC 3.1.3.27
   Water + Phosphatidylglycerophosphate (14-methylpentadecanoyl, iso-C16) → Phosphatidylglycerol (14-methylpentadecanoyl, iso-C16) + hydrogenphosphate  (cytosol)
   Genes: SPAR38_RS12655

97. isoheptadecanoyl-glycerol-3-phosphate O-acyltransferase (G3PATI17), EC 2.3.1.15
   Glycerol 3-phosphate + fa11coa, Iso-C17:0 CoA Isoheptadecanoyl-CoA → 1-isoheptadecanoyl-sn-glycerol 3-phosphate (15-methyl-hexadecanoyl, iso-C17) + Coenzyme A  (cytosol)
   Genes: SPAR38_RS03785 and SPAR38_RS07475

98. isoheptadecanoyl-1-acylglycerol-3-phosphate O-acyltransferase (ACOAAGPATI17), EC 2.3.1.51
   1-isoheptadecanoyl-sn-glycerol 3-phosphate (15-methyl-hexadecanoyl, iso-C17) + fa11coa, Iso-C17:0 CoA Isoheptadecanoyl-CoA → Coenzyme A + 1,2-diisoheptadecanoyl-sn-glycerol 3-phosphate (15-methyl-hexadecanoyl, iso-C17)  (cytosol)
   Genes: SPAR38_RS11125

99. isoheptadecanoyl-phosphatidate cytidylyltransferase (DASYNI17), EC 2.7.7.41
   CTP + proton + 1,2-diisoheptadecanoyl-sn-glycerol 3-phosphate (15-methyl-hexadecanoyl, iso-C17) → CDP-1,2-diisoheptadecanoylglycerol (15-methyl-hexadecanoyl, iso-C17) + Diphosphate  (cytosol)
   Genes: SPAR38_RS04900

100. isoheptadecanoyl-CDPdiacylglycerolsn-glycerol-3-phosphate 3-phosphatidyltransferase (PGSAI17), EC 2.7.8.5
   CDP-1,2-diisoheptadecanoylglycerol (15-methyl-hexadecanoyl, iso-C17) + Glycerol 3-phosphate → CMP + proton + Phosphatidylglycerophosphate (15-methyl-hexadecanoyl, iso-C17)  (cytosol)
   Genes: SPAR38_RS14430

101. isoheptadecanoyl-Phosphatidylglycerophosphate phosphohydrolase (PGPPI17), EC 3.1.3.27
   Water + Phosphatidylglycerophosphate (15-methyl-hexadecanoyl, iso-C17) → Phosphatidylglycerol (15-methyl-hexadecanoyl, iso-C17) + hydrogenphosphate  (cytosol)
   Genes: SPAR38_RS12655

102. isoheptadecanoyl-CDPdiacylglycerol-serine O-phosphatidyltransferase (PSSAI17), EC 2.7.8.8
   CDP-1,2-diisoheptadecanoylglycerol (15-methyl-hexadecanoyl, iso-C17) + L-serine → CMP + proton + Phosphatidylserine (15-methyl-hexadecanoyl, iso-C17)  (cytosol)

103. isoheptadecanoyl-phosphatidylserine decarboxylase (PSDI17), EC 4.1.1.65
   proton + Phosphatidylserine (15-methyl-hexadecanoyl, iso-C17) → Carbon dioxide + Phosphatidylethanolamine (15-methyl-hexadecanoyl, iso-C17)  (cytosol)

104. isoheptadecanoyl-phosphatidic acid phosphatase (PAI17P), EC 3.1.3.4
   Water + 1,2-diisoheptadecanoyl-sn-glycerol 3-phosphate (15-methyl-hexadecanoyl, iso-C17) → 1,2-Diisoheptadecanoyl-sn-glycerol + hydrogenphosphate  (cytosol)

105. isoheptadecanoyl-Diacylglycerol kinase (IHDGK), EC 2.7.1.107
   1,2-Diisoheptadecanoyl-sn-glycerol + ATP → ADP + proton + 1,2-diisoheptadecanoyl-sn-glycerol 3-phosphate (15-methyl-hexadecanoyl, iso-C17)  (cytosol)
   Genes: SPAR38_RS08050

106. glycerol-3-phosphate cytidylyltransferase (G3PCT), EC 2.7.7.39
   CTP + Glycerol 3-phosphate + proton → CDPglycerol + Diphosphate  (cytosol)

107. Glycerol-3-Phosphate Dehydrogenase (NAD) (G3PD1), EC 1.1.1.94
   Glycerol 3-phosphate + Nicotinamide adenine dinucleotide ⇌ Dihydroxyacetone phosphate + proton + Nicotinamide adenine dinucleotide - reduced  (cytosol)
   Genes: SPAR38_RS13755

108. glycerol-3-phosphate dehydrogenase (NADP) (G3PD2), EC 1.1.1.94
   Glycerol 3-phosphate + Nicotinamide adenine dinucleotide phosphate → Dihydroxyacetone phosphate + proton + Nicotinamide adenine dinucleotide phosphate - reduced  (cytosol)
   Genes: SPAR38_RS13755

109. glycerol 3 phosphate oxidase (G3PO), EC 1.1.3.21
   Glycerol 3-phosphate + O2 → Dihydroxyacetone phosphate + Hydrogen peroxide  (cytosol)
   Genes: SPAR38_RS14230

110. apolipoprotein N acyl transferase (APAT), EC 2.3.1.-
   Acetyl-CoA + Water + 2,3,4,5-Tetrahydrodipicolinate ⇌ N Acetyl L 2 amino 6 oxopimelate + Coenzyme A  (cytosol)
   Genes: 760779.3.21.peg

111. diacylglycerol kinase (n-C12:0) (DAGK120), EC 2.7.1.107
   1,2-Diacyl-sn-glycerol (didodecanoyl, n-C12:0) + ATP → ADP + proton + 1,2-didodecanoyl-sn-glycerol 3-phosphate  (cytosol)
   Genes: SPAR38_RS08050

112. diacylglycerol kinase (n-C14:0) (DAGK140), EC 2.7.1.107
   1,2-Diacyl-sn-glycerol (ditetradecanoyl, n-C14:0) + ATP → ADP + proton + 1,2-ditetradecanoyl-sn-glycerol 3-phosphate  (cytosol)
   Genes: SPAR38_RS08050

113. diacylglycerol kinase (n-C14:1) (DAGK141), EC 2.7.1.107
   1,2-Diacyl-sn-glycerol (ditetradec-7-enoyl, n-C14:1) + ATP → ADP + proton + 1,2-ditetradec-7-enoyl-sn-glycerol 3-phosphate  (cytosol)
   Genes: SPAR38_RS08050

114. diacylglycerol kinase (n-C16:0) (DAGK160), EC 2.7.1.107
   1,2-Diacyl-sn-glycerol (dihexadecanoyl, n-C16:0) + ATP → ADP + proton + 1,2-dihexadecanoyl-sn-glycerol 3-phosphate  (cytosol)
   Genes: SPAR38_RS08050

115. diacylglycerol kinase (n-C16:1) (DAGK161), EC 2.7.1.107
   1,2-Diacyl-sn-glycerol (dihexadec-9-enoyl, n-C16:1) + ATP → ADP + proton + 1,2-dihexadec-9-enoyl-sn-glycerol 3-phosphate  (cytosol)
   Genes: SPAR38_RS08050

116. diacylglycerol kinase (n-C18:1) (DAGK181), EC 2.7.1.107
   1,2-Diacyl-sn-glycerol (dioctadec-11-enoyl, n-C18:1) + ATP → ADP + proton + 1,2-dioctadec-11-enoyl-sn-glycerol 3-phosphate  (cytosol)
   Genes: SPAR38_RS08050

117. Glycerophosphodiester Phosphodiesterase (Glycerophosphocholine) (GPDDA1), EC 3.1.4.2, 3.1.4.46
   sn-Glycero-3-phosphocholine + Water → Choline + Glycerol 3-phosphate + proton  (cytosol)
   Genes: SPAR38_RS12715 or SPAR38_RS08170

118. Glycerophosphodiester phosphodiesterase (Glycerophosphoethanolamine) (GPDDA2), EC 3.1.4.46
   sn-Glycero-3-phosphoethanolamine + Water → Ethanolamine + Glycerol 3-phosphate + proton  (cytosol)
   Genes: SPAR38_RS12715 or SPAR38_RS08170

119. Glycerophosphodiester phosphodiesterase (Glycerophosphoglycerol) (GPDDA4), EC 3.1.4.46
   Glycerophosphoglycerol + Water → Glycerol 3-phosphate + Glycerol + proton  (cytosol)
   Genes: SPAR38_RS08170 or SPAR38_RS12715

120. anteisopentadecanoyl-Diacylglycerol kinase (IAPDGK), EC 2.7.1.107
   1,2-Dianteisopentadecanoyl-sn-glycerol + ATP → ADP + proton + 1,2-dianteisopentadecanoyl-sn-glycerol 3-phosphate (12-methyl-tetradecanoyl, anteiso-C15)  (cytosol)
   Genes: SPAR38_RS08050

121. isohexadecanoyl-Diacylglycerol kinase (IHXDGK), EC 2.7.1.107
   1,2-Diisohexadecanoyl-sn-glycerol + ATP → ADP + proton + 1,2-diisohexadecanoyl-sn-glycerol 3-phosphate (14-methyl-pentadecanoyl, iso-C16)  (cytosol)
   Genes: SPAR38_RS08050

122. isopentadecanoyl-Diacylglycerol kinase (IPDGK), EC 2.7.1.107
   1,2-Diisopentadecanoyl-sn-glycerol + ATP → ADP + proton + 1,2-diisopentadecanoyl-sn-glycerol 3-phosphate (13-methyl-tetradecanoyl, iso-C15)  (cytosol)
   Genes: SPAR38_RS08050

123. isotetradecanoyl-Diacylglycerol kinase (ITDGK), EC 2.7.1.107
   1,2-Diisotetradecanoyl-sn-glycerol + ATP → ADP + proton + 1,2-diisotetradecanoyl-sn-glycerol 3-phosphate (12-methyl-tridecanoyl, iso-C14)  (cytosol)
   Genes: SPAR38_RS08050